GCA_003479805.1 (dienerlab/2026_strain_course): acetylene degradation
Organism: an organism or community that the file does not name
23 reactions and 3 genes.

1. ATP:acetate phosphotransferase (rxn00225_c0), EC 2.7.2.1
   ATP + Acetate ⇌ ADP + Acetylphosphate  (cytosol)
   Genes: QUHV01000005_1_67
   KEGG R00315; MetaNetX MNXR95269

2. acetyl-CoA:phosphate acetyltransferase (rxn00173_c0), EC 2.3.1.8
   Phosphate + Acetyl-CoA ⇌ CoA + Acetylphosphate  (cytosol)
   Genes: QUHV01000005_1_65
   KEGG R00230; MetaNetX MNXR103319

3. Ethanol:NAD+ oxidoreductase (rxn00543_c0), EC 1.1.1.1
   NAD + Ethanol ⇌ H+ + NADH + Acetaldehyde  (cytosol)
   Genes: QUHV01000007_1_54
   KEGG R00754; MetaNetX MNXR95725

4. acetaldehyde:NAD+ oxidoreductase (CoA-acetylating) (rxn00171_c0), EC 1.2.1.10
   NAD + CoA + Acetaldehyde ⇌ H+ + NADH + Acetyl-CoA  (cytosol)
   Genes: QUHV01000007_1_54
   KEGG R00228; MetaNetX MNXR95210

5. Glycerol:NAD+ oxidoreductase (rxn00763_c0), EC 1.1.1.1
   NAD + Glycerol ⇌ H+ + NADH + D-Glyceraldehyde  (cytosol)
   Genes: QUHV01000007_1_54
   KEGG R01036; MetaNetX MNXR95709

6. butanal:NAD+ oxidoreductase (CoA-acylating) (rxn00869_c0), EC 1.2.1.10
   NAD + CoA + Butanal ⇌ H+ + NADH + Butyryl-CoA  (cytosol)
   Genes: QUHV01000007_1_54
   KEGG R01172; MetaNetX MNXR96320

7. ATP:propanoate phosphotransferase (rxn00985_c0), EC 2.7.2.15, 2.7.2.1
   ATP + Propionate ⇌ ADP + Propionyl phosphate  (cytosol)
   Genes: QUHV01000005_1_67
   KEGG R01353; MetaNetX MNXR106946

8. Retinol:NAD+ oxidoreductase (rxn01530_c0), EC 1.1.1.1
   NAD + Retinol ⇌ H+ + NADH + Retinal  (cytosol)
   Genes: QUHV01000007_1_54
   KEGG R02124; MetaNetX MNXR103439

9. (R)-Mevalonate:NAD+ oxidoreductase (rxn01608_c0), EC 1.1.1.1
   NADH + Mevaldate → NAD + Mevalonic acid  (cytosol)
   Genes: QUHV01000007_1_54
   KEGG R02246; MetaNetX MNXR107403

10. Propane-1,3-diol:NAD+ 1-oxidoreductase (rxn01710_c0), EC 1.1.1.1
   H+ + NADH + Propanal ⇌ NAD + Optal  (cytosol)
   Genes: QUHV01000007_1_54
   KEGG R02377; MetaNetX MNXR95727

11. Phenylethylalcohol:NAD+ oxidoreductase (rxn01902_c0), EC 1.1.1.1
   NAD + 2-phenylethanol ⇌ H+ + NADH + alpha-Tolualdehyde  (cytosol)
   Genes: QUHV01000007_1_54
   KEGG R02611; MetaNetX MNXR95722

12. 4-Hydroxyphenylethanol:NAD+ oxidoreductase (rxn02996_c0), EC 1.1.1.1
   NAD + Tyrosol ⇌ H+ + NADH + 4-Hydroxyphenylacetaldehyde  (cytosol)
   Genes: QUHV01000007_1_54
   KEGG R04304; MetaNetX MNXR108795

13. rxn03282 (rxn03282_c0), EC 1.1.1.1
   NAD + 5beta-Cholestane-3alpha,7alpha,26-triol ⇌ H+ + NADH + 3alpha,7alpha-Dihydroxy-5beta-cholestan-26-al  (cytosol)
   Genes: QUHV01000007_1_54
   KEGG R04805; MetaNetX MNXR109129

14. 3,4-Dihydroxyphenylethyleneglycol:NAD+ oxidoreductase (rxn03333_c0), EC 1.1.1.1
   NAD + 3,4-Dihydroxyphenylethyleneglycol ⇌ H+ + NADH + 3,4-Dihydroxymandelaldehyde  (cytosol)
   Genes: QUHV01000007_1_54
   KEGG R04880; MetaNetX MNXR94833

15. 3-Methylbutanol:NAD(P) oxidoreductase (rxn03955_c0), EC 1.1.1.1
   NAD + Isoamyl alcohol ⇌ H+ + NADH + 3-Methylbutanal  (cytosol)
   Genes: QUHV01000007_1_54
   MetaNetX MNXR95720

16. 1-hydroxymethylnaphthalene:NAD+ oxidoreductase (rxn04726_c0), EC 1.1.1.1
   NAD + 1-Naphthalenemethanol ⇌ H+ + NADH + 1-Naphthaldehyde  (cytosol)
   Genes: QUHV01000007_1_54
   KEGG R06917; MetaNetX MNXR110642

17. (2-naphthyl)methanol:NAD+ oxidoreductase (rxn04736_c0), EC 1.1.1.1
   NAD + (2-Naphthyl)methanol ⇌ H+ + NADH + 2-Naphthaldehyde  (cytosol)
   Genes: QUHV01000007_1_54
   KEGG R06927; MetaNetX MNXR110652

18. Trichloroethanol:NAD+ oxidoreductase (rxn04908_c0), EC 1.1.1.1
   H+ + NADH + Chloral hydrate → H2O + NAD + Trichloroethanol  (cytosol)
   Genes: QUHV01000007_1_54
   KEGG R07105; MetaNetX MNXR110813

19. alcophosphamide:NAD+ oxidoreductase (rxn11809_c0), EC 1.1.1.1
   H+ + NADH + Aldophosphamide ⇌ NAD + Alcophosphamide  (cytosol)
   Genes: QUHV01000007_1_54
   KEGG R08281; MetaNetX MNXR111836

20. 2-phenyl-1,3-propanediol monocarbamate:NAD+ oxidoreductase (rxn11834_c0), EC 1.1.1.1
   NAD + 2-Phenyl-1,3-propanediol monocarbamate ⇌ H+ + NADH + 3-Carbamoyl-2-phenylpropionaldehyde  (cytosol)
   Genes: QUHV01000007_1_54
   KEGG R08306; MetaNetX MNXR111858

21. 4-hydroxy-5-phenyltetrahydro-1,3-oxazin-2-one:NAD+ oxidoreductase (rxn11838_c0), EC 1.1.1.1
   NAD + 4-Hydroxy-5-phenyltetrahydro-1,3-oxazin-2-one ⇌ H+ + NADH + 5-Phenyl-1,3-oxazinane-2,4-dione  (cytosol)
   Genes: QUHV01000007_1_54
   KEGG R08310; MetaNetX MNXR111862

22. trans-3-Chloro-2-propene-1-ol:NAD+ oxidoreductase (rxn14054_c0), EC 1.1.1.1
   NAD + trans-3-Chloro-2-propene-1-ol ⇌ H+ + NADH + 3-Chloroallyl aldehyde  (cytosol)
   Genes: QUHV01000007_1_54
   KEGG R05233; MetaNetX MNXR109409

23. cis-3-Chloro-2-propene-1-ol:NAD+ oxidoreductase (rxn14089_c0), EC 1.1.1.1
   NAD + cis-3-Chloro-2-propene-1-ol ⇌ H+ + NADH + cis-3-Chloroallyl aldehyde  (cytosol)
   Genes: QUHV01000007_1_54
   KEGG R05234; MetaNetX MNXR109410